One subsystem of Path2Models BMID000000141514, a genome-scale metabolic model of Sulfolobus islandicus (strain Y.G.57.14 / Yellowstone #1): 4 reactions and 6 genes.
The model assigns no subsystems; reactions are grouped by the KEGG pathway of their KEGG reaction, so a group may be only a fragment of its pathway. Arrows are two-way because the pipeline did not curate directions.

- H(+) + 3-Oxostearoyl-[acp] + NADPH ⇌ 3-Hydroxyoctadecanoyl-[acp] + NADP(+) in the intracellular. R07763 (EC 1.1.1.100), encoded by YG5714_RS00430 or YG5714_RS00500 or YG5714_RS01450 or YG5714_RS06015 or fabG.
- H(+) + 3-oxooctadecanoyl-CoA(4-) + NADPH ⇌ 3-hydroxyoctadecanoyl-CoA(4-) + NADP(+) in the intracellular. R07759 (EC 1.1.1.-, 1.1.1.211, 1.1.1.330), encoded by YG5714_RS00430 or YG5714_RS00500 or YG5714_RS01450 or YG5714_RS06015 or fabG.
- H2O + trans-2-octadecenoyl-CoA(4-) ⇌ 3-hydroxyoctadecanoyl-CoA(4-) in the intracellular. R07760 (EC 4.2.1.-, 4.2.1.134, 4.2.1.17, 4.2.1.74), no gene assigned.
- H2O + palmitoyl-CoA ⇌ H(+) + palmitate + CoA in the intracellular. Palmitoyl-CoA hydrolase (EC 3.1.2.2, 3.1.2.22), encoded by YG5714_RS11940.

Genes: YG5714_RS00430, YG5714_RS00500, YG5714_RS01450, YG5714_RS06015, fabG, YG5714_RS11940

Subsystem: Biosynthesis of unsaturated fatty acids